phaeogem Ectocarpus sp3 FEMALE: 3-hydroxypropanoate cycle
Organism: Ectocarpus
5 reactions and 22 genes.

- (R)-methylmalonyl-CoA ⇌ succinyl-CoA in the cytosol. (R)-2-Methyl-3-oxopropanoyl-CoA CoA-carbonylmutase, encoded by (Ecto_sp3_F_contig1315_2407_1 and Ecto_sp3_F_contig37181_10289_1) or (Ecto_sp3_F_contig1315_2407_1).
- ATP + propanoyl-CoA + hydrogencarbonate ⇌ H+ + (S)-methylmalonyl-CoA + phosphate + ADP in the cytosol. Propanoyl-CoA:carbon-dioxide ligase (ADP-forming), encoded by (Ecto_sp3_F_contig1633_4279_1) or (Ecto_sp3_F_contig703_15122_1) or (Ecto_sp3_F_contig1804_5103_1) or (Ecto_sp3_F_contig1804_5103_1 and Ecto_sp3_F_contig21825_6570_1) or (Ecto_sp3_F_contig37760_10385_1) or (Ecto_sp3_F_contig703_15122_1 and Ecto_sp3_F_contig37760_10385_1) or (Ecto_sp3_F_contig21825_6570_1).
- hydrogencarbonate + H+ ⇌ CO2 + H2O in the cytosol. Carbonic acid hydro-lyase, encoded by (Ecto_sp3_F_contig223_6743_1) or (Ecto_sp3_F_contig411_10978_1) or (Ecto_sp3_F_contig1094_840_1) or (Ecto_sp3_F_contig16078_4145_1) or (Ecto_sp3_F_contig518_12769_1) or (Ecto_sp3_F_contig518_12769_1 and Ecto_sp3_F_contig223_6743_1).
- hydrogencarbonate + a [biotin carboxyl-carrier-protein dimer]-N6-biotinyl-L-lysine + ATP → phosphate + a [carboxyl-carrier protein dimer]-N6-carboxybiotinyl-L-lysine + ADP + H+ in the cytosol. biotin carboxylase, encoded by (Ecto_sp3_F_contig11904_1556_1) or (Ecto_sp3_F_contig3045_8950_1) or (Ecto_sp3_F_contig592_13858_1) or (Ecto_sp3_F_contig6809_14883_1) or (Ecto_sp3_F_contig16739_4492_1 and Ecto_sp3_F_contig18689_5390_1) or (Ecto_sp3_F_contig18689_5390_1) or (Ecto_sp3_F_contig1633_4279_1) or (Ecto_sp3_F_contig18280_5213_1) or (Ecto_sp3_F_contig13942_2894_1) or (Ecto_sp3_F_contig18879_5453_1) or (Ecto_sp3_F_contig16739_4492_1 and Ecto_sp3_F_contig6809_14883_1 and Ecto_sp3_F_contig18689_5390_1).
- acetyl-CoA + a [carboxyl-carrier protein dimer]-N6-carboxybiotinyl-L-lysine → malonyl-CoA + a [biotin carboxyl-carrier-protein dimer]-N6-biotinyl-L-lysine in the cytosol. RXN0-5055, encoded by (Ecto_sp3_F_contig18280_5213_1) or (Ecto_sp3_F_contig18689_5390_1) or (Ecto_sp3_F_contig6809_14883_1) or (Ecto_sp3_F_contig37760_10385_1) or (Ecto_sp3_F_contig1804_5103_1) or (Ecto_sp3_F_contig3_8850_1) or (Ecto_sp3_F_contig703_15122_1) or (Ecto_sp3_F_contig592_13858_1) or (Ecto_sp3_F_contig3045_8950_1) or (Ecto_sp3_F_contig1804_5103_1 and Ecto_sp3_F_contig21825_6570_1) or (Ecto_sp3_F_contig21825_6570_1) or (Ecto_sp3_F_contig703_15122_1 and Ecto_sp3_F_contig37760_10385_1) or (Ecto_sp3_F_contig16739_4492_1 and Ecto_sp3_F_contig6809_14883_1 and Ecto_sp3_F_contig18689_5390_1) or (Ecto_sp3_F_contig18879_5453_1) or (Ecto_sp3_F_contig16739_4492_1 and Ecto_sp3_F_contig18689_5390_1).